One subsystem of bin16.mdl (vicru93/Community-scale-metabolic-modelling-in-AD), a genome-scale metabolic model of an organism or community that the file does not name: 3 reactions and 8 genes.
The model file names no subsystems; reactions are grouped by the subsystem or pathway that their identifiers have in BiGG, VMH, KEGG or MetaCyc, so a group may be only a fragment of its pathway.

1. ATP:D-fructose-6-phosphate 1-phosphotransferase, EC 2.7.1.11
   ATP + D-fructose-6-phosphate -> ADP + H+ + D-fructose-1,6-bisphosphate  (cytosol)
   Genes: bin16.fa_assembly.RAST.CDS.467 and bin16.fa_assembly.RAST.CDS.467_mRNA
   Rhea 16112; KEGG R00756; MetaNetX MNXR138694

2. D-fructose-1,6-bisphosphate D-glyceraldehyde-3-phosphate-lyase (glycerone-phosphate-forming), EC 4.1.2.13
   D-fructose-1,6-bisphosphate <-> Glycerone-phosphate + Glyceraldehyde3-phosphate  (cytosol)
   Genes: bin16.fa_assembly.RAST.CDS.689_mRNA and bin16.fa_assembly.RAST.CDS.690 and bin16.fa_assembly.RAST.CDS.689 and bin16.fa_assembly.RAST.CDS.497_mRNA and bin16.fa_assembly.RAST.CDS.690_mRNA and bin16.fa_assembly.RAST.CDS.497
   Rhea 14732; KEGG R01068; MetaNetX MNXR99459

3. S-(hydroxymethyl)glutathione synthase, EC 4.4.1.22
   GSH + Formaldehyde <-> S-(Hydroxymethyl)glutathione  (cytosol)
   Rhea 22489, 22491; KEGG R06982; MetaNetX MNXR99239

Subsystem: Methane metabolism